One subsystem of AGORA2 Escherichia coli KTE159, a genome-scale metabolic model of Escherichia coli KTE159, version 2.01: 17 reactions and 16 genes.

- D-Fructose 1-phosphate ⇌ Dihydroxyacetone phosphate + D-Glyceraldehyde in the cytosol. D-Fructose 1-Phosphate D-Glyceraldehyde-3-Phosphate-Lyase (EC 4.1.2.13), encoded by A31E_RS08525.
- L-Fuculose 1-phosphate ⇌ Dihydroxyacetone phosphate + (S)-lactaldehyde in the cytosol. L-fuculose 1-phosphate aldolase (EC 4.1.2.17), encoded by A31E_RS09120.
- L-Rhamnulose 1-phosphate ⇌ Dihydroxyacetone phosphate + (S)-lactaldehyde in the cytosol. Rhamnulose-1-phosphate aldolase (EC 4.1.2.19), encoded by A31E_RS04445.
- L-fucose ⇌ L-fuculose in the cytosol. L-fucose isomerase (EC 5.3.1.25), encoded by A31E_RS09090.
- ATP + L-fuculose → ADP + L-Fuculose 1-phosphate + H+ in the cytosol. L-fuculokinase (EC 2.7.1.51), encoded by A31E_RS09085.
- D-Mannitol 1-phosphate + NAD+ ⇌ D-Fructose 6-phosphate + H+ + NADH in the cytosol. mannitol-1-phosphate 5-dehydrogenase (EC 1.1.1.17), encoded by A31E_RS04390.
- D-Mannose 6-phosphate ⇌ D-Fructose 6-phosphate in the cytosol. Mannose-6-Phosphate Isomerase (EC 5.3.1.8), encoded by A31E_RS15300 or A31E_RS12465.
- NAD+ + D-Sorbitol 6-phosphate ⇌ D-Fructose 6-phosphate + H+ + NADH in the cytosol. sorbitol-6-phosphate dehydrogenase (EC 1.1.1.140), encoded by A31E_RS09540.
- GDP + H+ + D-Mannose 1-phosphate → GDP-alpha-D-mannose(2-) + phosphate in the cytosol. Mannose-1-Phosphate Guanylyltransferase (GDP) (EC 2.7.7.22), encoded by A31E_RS12465.
- GDP-alpha-D-mannose(2-) → GDP-4-dehydro-6-deoxy-alpha-D-mannose(2-) + H2O in the cytosol. GDP-D-Mannose Dehydratase (EC 4.2.1.47), encoded by A31E_RS12445.
- GDP-4-dehydro-6-deoxy-alpha-D-mannose(2-) + H+ + NADPH → GDP-L-fucose(2-) + NADP+ in the cytosol. GDP-L-Fucose Synthase (EC 1.1.1.271), encoded by A31E_RS12450.
- H2O + mannotriose (beta-1,4) ⇌ D-Galactose + Melibiose in the cytosol. Alpha-galactosidase (EC 3.2.1.22), encoded by A31E_RS02550.
- D-Mannose 1-phosphate ⇌ D-Mannose 6-phosphate in the cytosol. Phosphomannomutase (EC 5.4.2.8), encoded by A31E_RS12470.
- L-Rhamnose ⇌ L-Rhamnulose in the cytosol. L-rhamnose isomerase (EC 5.3.1.14), encoded by A31E_RS04450.
- ATP + L-Rhamnulose → ADP + H+ + L-Rhamnulose 1-phosphate in the cytosol. rhamnulokinase (EC 2.7.1.5), encoded by A31E_RS04455.
- D-glucose ⇌ D-Fructose in the cytosol. xylose isomerase (EC 5.3.1.5), encoded by A31E_RS05325.
- ATP + D-Fructose → ADP + D-Fructose 6-phosphate + H+ in the cytosol. Hexokinase (D-Fructose:ATP) (EC 2.7.1.1, 2.7.1.4), no gene assigned.

Subsystem: Fructose and mannose metabolism